Phenylalanine metabolism in Bdellovibrio bacteriovorus HD100
Subsystem of KBase model GCF_000196175.1, a genome-scale metabolic model of Bdellovibrio bacteriovorus HD100. It holds 5 reactions and 5 genes.
The model file names no subsystems; reactions are grouped by the subsystem or pathway that their identifiers have in BiGG, VMH, KEGG or MetaCyc, so a group may be only a fragment of its pathway.

- H2O + H+ + 2-Phenylacetamide <-> NH3 + PACT in the cytosol. 2-phenylacetamide amidohydrolase (EC 3.5.1.4), encoded by BD_RS04360. KEGG R02540.
- L-Phenylalanine + H+ -> CO2 + Phenethylamine in the cytosol. L-phenylalanine carboxy-lyase (phenylethylamine-forming) (EC 4.1.1.28, 4.1.1.53), encoded by BD_RS12090. KEGG R00699.
- NAD + 4 H+ + (3S)-3-Hydroxyadipyl-CoA <-> NADH + 3-Oxoadipyl-CoA in the cytosol. (S)-3-hydroxyacyl-CoA:NAD+ oxidoreductase (EC 1.1.1.157, 1.1.1.35), encoded by BD_RS08370. KEGG R06941.
- 2-Oxoglutarate + L-Phenylalanine <-> L-Glutamate + Phenylpyruvate in the cytosol. L-Phenylalanine:2-oxoglutarate aminotransferase (EC 2.6.1.1, 2.6.1.5, 2.6.1.57), encoded by hisC [BD_RS04880]. KEGG R00694.
- O2 + Phenylpyruvate -> CO2 + 2-Hydroxyphenylacetate in the cytosol. Phenylpyruvate:oxygen oxidoreductase (hydroxylating,decarboxylating) (EC 1.13.11.27), encoded by hppD [BD_RS16225]. KEGG R01372.